SRR9220579.asm1 (Gibbons-Lab/2021_microbiome_course_data): ATP-driven transport
Organism: an organism or community that the file does not name
13 reactions and 19 genes.
The model file names no subsystems; reactions are grouped by the subsystem or pathway that their identifiers have in BiGG, VMH, KEGG or MetaCyc, so a group may be only a fragment of its pathway.

- L-Arginine [extracellular space] + ATP [cytosol] + H2O [cytosol] => ADP [cytosol] + L-Arginine [cytosol] + H+ [cytosol] + Phosphate [cytosol]. L-arginine transport via ABC system (EC 3.6.3.21), encoded by k141_1123_3 or k141_1184_57 or k141_300_14 or k141_300_15 or (k141_1123_3 and k141_607_32) or (k141_300_14 and k141_607_31 and k141_607_33).
- L-Asparagine [extracellular space] + ATP [cytosol] + H2O [cytosol] => ADP [cytosol] + L-Asparagine [cytosol] + H+ [cytosol] + Phosphate [cytosol]. L-asparagine transport via ABC system, encoded by k141_1123_3 or k141_1184_57 or k141_300_14 or k141_300_15.
- ATP [cytosol] + Glycine [extracellular space] + H2O [cytosol] => ADP [cytosol] + Glycine [cytosol] + H+ [cytosol] + Phosphate [cytosol]. Glycine transport via ABC system, encoded by k141_1123_3 or k141_1184_57 or k141_300_14 or k141_300_15.
- ATP [cytosol] + H2O [cytosol] + L-Lysine [extracellular space] => ADP [cytosol] + H+ [cytosol] + L-Lysine [cytosol] + Phosphate [cytosol]. L-lysine transport via ABC system (EC 3.6.3.21), encoded by k141_1123_3 or k141_1184_57 or k141_300_14 or k141_300_15 or k141_632_2.
- ATP [cytosol] + H2O [cytosol] + Sodium [extracellular space] => ADP [cytosol] + H+ [cytosol] + Sodium [cytosol] + Phosphate [cytosol]. NAabc, encoded by k141_607_16.
- ATP [cytosol] + H2O [cytosol] + Nitrate [extracellular space] => ADP [cytosol] + H+ [cytosol] + Nitrate [cytosol] + Phosphate [cytosol]. NO3abc, encoded by k141_1184_57 or k141_919_22.
- ATP [cytosol] + H2O [cytosol] + L-Phenylalanine [extracellular space] => ADP [cytosol] + H+ [cytosol] + L-Phenylalanine [cytosol] + Phosphate [cytosol]. PHEabc, encoded by k141_1123_3 or k141_1184_57 or k141_300_14 or k141_300_15.
- ATP [cytosol] + H2O [cytosol] + Phosphonate [extracellular space] => ADP [cytosol] + H+ [cytosol] + Phosphate [cytosol] + Phosphonate [cytosol]. PPATabc, encoded by k141_184_103 or k141_184_104.
- ATP [cytosol] + H2O [cytosol] + Raffinose [extracellular space] => ADP [cytosol] + H+ [cytosol] + Phosphate [cytosol] + Raffinose [cytosol]. Raffinose transport via ABC system (import), encoded by k141_327_10 and k141_327_8 and k141_327_9.
- ATP [cytosol] + H2O [cytosol] + L-Serine [extracellular space] => ADP [cytosol] + H+ [cytosol] + Phosphate [cytosol] + L-Serine [cytosol]. L-serine transport via ABC system, encoded by k141_1123_3 or k141_1184_57 or k141_300_14 or k141_300_15.
- ATP [cytosol] + H2O [cytosol] + L-Threonine [extracellular space] => ADP [cytosol] + H+ [cytosol] + Phosphate [cytosol] + L-Threonine [cytosol]. L-threonine transport via ABC system, encoded by k141_1123_3 or k141_1184_57 or k141_300_14 or k141_300_15 or (k141_304_10 and k141_304_11 and k141_304_8 and k141_304_9).
- ATP [cytosol] + H2O [cytosol] + L-Tryptophan [extracellular space] => ADP [cytosol] + H+ [cytosol] + Phosphate [cytosol] + L-Tryptophan [cytosol]. TRPabc, encoded by k141_1123_3 or k141_1184_57 or k141_300_14 or k141_300_15.
- ATP [cytosol] + H2O [cytosol] + L-Tyrosine [extracellular space] => ADP [cytosol] + H+ [cytosol] + Phosphate [cytosol] + L-Tyrosine [cytosol]. TYRabc, encoded by k141_1123_3 or k141_1184_57 or k141_300_14 or k141_300_15.

Genes: k141_1123_3, k141_1184_57, k141_300_14, k141_300_15, k141_607_32, k141_607_31, k141_607_33, k141_632_2, k141_607_16, k141_919_22, k141_184_103, k141_184_104, k141_327_10, k141_327_8, k141_327_9, k141_304_10, k141_304_11, k141_304_8, k141_304_9